filtered-Reactions.tbl (DriesClose/Validation-PaRMMoSaHN): peptidoglycan recycling I
Organism: an organism or community that the file does not name
10 reactions and 7 genes.

reaction | equation | compartment | EC | gene rule | PMID
D-Glucosamine 1-phosphate 1,6-phosphomutase | D-Glucosamine1-phosphate ⇌ D-Glucosamine phosphate | cytosol | 5.4.2.10 | KDHFCO_02345 | -
N-Acetyl-D-galactosamine 6-phosphate amidohydrolase | H2O + N-Acetyl-D-galactosamine 6-phosphate ⇌ Acetate + D-Galactosamine 6-phosphate | cytosol | 3.5.1.25, 3.5.1.80 | KDHFCO_05855 | -
Acetyl-CoA:D-glucosamine-1-phosphate N-acetyltransferase | Acetyl-CoA + D-Glucosamine1-phosphate → H+ + CoA + N-Acetyl-D-glucosamine1-phosphate | cytosol | 2.3.1.157 | KDHFCO_10725 | -
UTP:N-acetyl-alpha-D-glucosamine-1-phosphate uridylyltransferase | UTP + N-Acetyl-D-glucosamine1-phosphate ⇌ PPi + UDP-N-acetylglucosamine | cytosol | 2.7.7.23 | KDHFCO_10725 | -
Phosphoenolpyruvate:UDP-N-acetyl-D-glucosamine 1-carboxyvinyl-transferase | Phosphoenolpyruvate + UDP-N-acetylglucosamine → Phosphate + UDP-N-acetylglucosamine enolpyruvate | cytosol | 2.5.1.7 | KDHFCO_01735 or KDHFCO_02685 | -
UDP-N-acetylmuramate:NADP+ oxidoreductase | H+ + NADH + UDP-N-acetylglucosamine enolpyruvate → NAD + UDP-MurNAc | cytosol | 1.3.1.98, 1.1.1.158 | KDHFCO_06970 | -
UDP-N-acetylmuramate:NADP+ oxidoreductase | H+ + NADPH + UDP-N-acetylglucosamine enolpyruvate → NADP + UDP-MurNAc | cytosol | 1.3.1.98, 1.1.1.158 | KDHFCO_06970 | -
N-acetylmuramate 6-phosphate hydro-lyase (N-acetyl-D-glucosamine 6-phosphate forming) | H2O + MurNAc 6-phosphate → H+ + N-Acetyl-D-glucosamine 6-phosphate + D-Lactate | cytosol | 4.2.1.126 | KDHFCO_07450 | -
N-Acetyl-D-glucosamine-6-phosphate amidohydrolase | H2O + N-Acetyl-D-glucosamine 6-phosphate → Acetate + D-Glucosamine phosphate | cytosol | 3.5.1.25, 3.5.1.80 | KDHFCO_05855 | -
N-acetylmuramate 6-phosphate hydro-lyase (N-acetyl-D-glucosamine 6-phosphate forming) | H2O + 2-acetamido-3-O-[(1R)-1-carboxylatoethyl]-2-deoxy-6-O-phosphonato-beta-D-glucopyranose → N-Acetyl-D-glucosamine 6-phosphate + D-Lactate | cytosol | 4.2.1.126 | KDHFCO_07450 | -